One subsystem of Path2Models BMID000000140859, a genome-scale metabolic model of Tannerella forsythia (strain ATCC 43037 / JCM 10827 / FDC 338): 13 reactions and 19 genes.
The model assigns no subsystems; reactions are grouped by the KEGG pathway of their KEGG reaction, so a group may be only a fragment of its pathway. Arrows are two-way because the pipeline did not curate directions.

- ATP + L-aspartate(1-) <-> 4-phosphonato-L-aspartic acid(2-) + ADP in the intracellular. ATP:L-aspartate 4-phosphotransferase (EC 2.7.2.4), encoded by BFO_RS03180 [BFO_0717] or thrA [BFO_3153] or MetaCyc_GHRQ_716_MONOMER or MetaCyc_GHRQ_2999_MONOMER. KEGG R00480.
- H(+) + 4-phosphonato-L-aspartic acid(2-) + NADPH <-> L-aspartate 4-semialdehyde + NADP(+) + phosphate in the intracellular. L-Aspartate-4-semialdehyde:NADP+ oxidoreductase (phosphorylating) (EC 1.2.1.11), encoded by BFO_RS04970 [BFO_1138] or MetaCyc_GHRQ_1136_MONOMER. KEGG R02291.
- H(+) + NADH(2-) + L-aspartate 4-semialdehyde <-> L-homoserine zwitterion + NAD(+) in the intracellular. L-Homoserine:NAD+ oxidoreductase (EC 1.1.1.3), encoded by thrA [BFO_3153]. KEGG R01773.
- H(+) + L-aspartate 4-semialdehyde + NADPH <-> L-homoserine zwitterion + NADP(+) in the intracellular. L-homoserine:NADP+ oxidoreductase (EC 1.1.1.3), encoded by thrA [BFO_3153] or MetaCyc_GHRQ_2999_MONOMER. KEGG R01775.
- H(+) + NADPH + (S)-2,3-dihydrodipicolinate <-> (S)-2,3,4,5-tetrahydrodipicolinate(2-) + NADP(+) in the intracellular. 2,3,4,5-Tetrahydrodipicolinate:NADP+ oxidoreductase (EC 1.3.1.26), encoded by dapB [BFO_1330]. KEGG R04199.
- H2O + NADP(+) + meso-2,6-diaminopimelic acid dizwitterion <-> H(+) + NH4(+) + (S)-2-amino-6-oxopimelate + NADPH in the intracellular. meso-2,6-diaminoheptanedioate:NADP+ oxidoreductase (deaminating) (EC 1.4.1.16), encoded by BFO_RS07890 [BFO_1811] or MetaCyc_GHRQ_1806_MONOMER. KEGG R02755.
- H(+) + H2O + (S)-2,3,4,5-tetrahydrodipicolinate(2-) <-> (S)-2-amino-6-oxopimelate in the intracellular. R04336 (EC 3.5.99.-), no gene assigned. KEGG R04336.
- H(+) + NADH(2-) + (S)-2,3-dihydrodipicolinate <-> (S)-2,3,4,5-tetrahydrodipicolinate(2-) + NAD(+) in the intracellular. 2,3,4,5-Tetrahydrodipicolinate:NAD+ oxidoreductase (EC 1.3.1.26), encoded by dapB [BFO_1330]. KEGG R04198.
- H(+) + H2O + (S)-2,3,4,5-tetrahydrodipicolinate(2-) + L-glutamate <-> 2-oxoglutarate + (2S,6S)-2,6-diaminopimelic acid dizwitterion in the intracellular. LL-2,6-diaminoheptanedioate:2-oxoglutarate aminotransferase (EC 2.6.1.83), encoded by MetaCyc_GHRQ_1676_MONOMER. KEGG R07613.
- pyruvate + L-aspartate 4-semialdehyde <-> H(+) + H2O + (4S)-4-hydroxy-2,3,4,5-tetrahydro-(2S)-dipicolinate in the intracellular. L-aspartate-4-semialdehyde hydro-lyase [adding pyruvate and cyclizing; (2S,4S)-4-hydroxy-2,3,4,5-tetrahydrodipicolinate-forming] (EC 4.3.3.-, 4.3.3.7), encoded by dapA [BFO_0213] or MetaCyc_GHRQ_212_MONOMER or MetaCyc_GHRQ_2197_MONOMER. KEGG R10147.
- H(+) + UDP-N-acetylmuramoyl-L-alanyl-D-glutamyl-6-carboxy-L-lysyl-D-alanyl-D-alanine + ADP + phosphate <-> UDP-N-acetylmuramoyl-L-alanyl-D-gamma-glutamyl-meso-2,6-diaminoheptanedioate(4-) + ATP + D-alanyl-D-alanine in the intracellular. UDP-N-acetylmuramoyl-L-alanyl-D-glutamyl-meso-2,6-diaminoheptanedioate:D-alanyl-D-alanine ligase(ADP-forming) (EC 6.3.2.10, 6.3.2.15), encoded by BFO_RS05845 [BFO_1349] or MetaCyc_GHRQ_1347_MONOMER. KEGG R04617.
- H(+) + UDP-N-acetylmuramoyl-L-alanyl-D-gamma-glutamyl-meso-2,6-diaminoheptanedioate(4-) + ADP + phosphate <-> ATP + meso-2,6-diaminopimelic acid dizwitterion + UDP-N-acetylmuramoyl-L-alanyl-D-glutamate(4-) in the intracellular. UDP-N-acetylmuramoyl-L-alanyl-D-glutamate:(L)-meso-2,6-diaminoheptanedioate gamma-ligase (ADP-forming) (EC 6.3.2.13), encoded by BFO_RS01830 [BFO_0405] or MetaCyc_GHRQ_404_MONOMER. KEGG R02788.
- H(+) + meso-2,6-diaminopimelic acid dizwitterion <-> CO(2) + L-lysinium(1+) in the intracellular. meso-2,6-diaminoheptanedioate carboxy-lyase (L-lysine-forming) (EC 4.1.1.20), encoded by lysA [BFO_0718] or MetaCyc_GHRQ_717_MONOMER. KEGG R00451.

Subsystem: Lysine biosynthesis